Path2Models BMID000000140960: Cyanoamino acid metabolism
Organism: Streptococcus pneumoniae serotype 19F (strain G54)
8 reactions and 8 genes.
The model assigns no subsystems; reactions are grouped by the KEGG pathway of their KEGG reaction, so a group may be only a fragment of its pathway. Arrows are two-way because the pipeline did not curate directions.

1. 5,10-Methylenetetrahydrofolate:glycine hydroxymethyltransferase (MNXR2619_i), EC 2.1.2.1
   (6R)-5,10-methylenetetrahydrofolate + H2O + glycine <-> L-serine + (6S)-5,6,7,8-tetrahydrofolate  (intracellular)
   Genes: SPG_0949 or MetaCyc_GCA3_949_MONOMER
   KEGG R00945

2. RXN-5341.c (MNXR22682_i), EC 3.2.1.21
   H2O + linamarin <-> beta-D-glucose + 2-hydroxy-2-methylpropanenitrile  (intracellular)
   Genes: SPG_1934 or MetaCyc_GCA3_526_MONOMER
   KEGG R10040

3. RXN-9674.c (MNXR23958_i), EC 3.2.1.21
   beta-D-glucose + (2R)-2-hydroxy-2-methylbutanenitrile <-> lotaustralin + H2O  (intracellular)
   Genes: SPG_1934 or MetaCyc_GCA3_526_MONOMER
   KEGG R10039

4. RXN-9588.c (MNXR12066_i), EC 3.2.1.-, 3.2.1.21
   H2O + dhurrin <-> beta-D-glucose + (S)-4-hydroxymandelonitrile  (intracellular)
   Genes: SPG_1934
   KEGG R10035

5. amygdalin beta-glucosidase (MNXR8496_i), EC 3.2.1.117, 3.2.1.21
   H2O + (R)-amygdalin <-> (R)-prunasin + D-glucopyranose  (intracellular)
   Genes: SPG_1934
   KEGG R02985

6. (R)-Prunasin beta-D-glucohydrolase (MNXR8497_i), EC 3.2.1.118, 3.2.1.21
   H2O + (R)-prunasin <-> mandelonitrile + D-glucopyranose  (intracellular)
   Genes: SPG_1934
   KEGG R02558

7. L-aspartate:ammonia ligase (AMP-forming) (MNXR844_i), EC 6.3.1.1, 6.3.5.4
   H(+) + diphosphate(3-) + AMP + L-asparagine zwitterion <-> NH4(+) + ATP + L-aspartate(1-)  (intracellular)
   Genes: SPG_1872 or SPG_1900 or MetaCyc_GCA3_1870_MONOMER
   KEGG R00483

8. L-Asparagine amidohydrolase (MNXR842_i), EC 3.5.1.1, 3.5.1.38, 3.5.5.4
   NH4(+) + L-aspartate(1-) <-> L-asparagine zwitterion + H2O  (intracellular)
   Genes: SPG_1900 or SPG_1872 or MetaCyc_GCA3_1898_MONOMER
   KEGG R00485